AGORA2 Escherichia coli KTE7: Histidine metabolism
Organism: Escherichia coli KTE7
16 reactions and 19 genes.

1. ATP phosphoribosyltransferase (ATPPRT), EC 2.4.2.17
   ATP + 5-Phospho-alpha-D-ribose 1-diphosphate → Diphosphate + 1-(5-Phosphoribosyl)-ATP  (cytosol)
   Genes: 1169317.3.2979_1.peg

2. phosphoribosyl-ATP pyrophosphatase (PRATPP), EC 3.6.1.31
   H2O + 1-(5-Phosphoribosyl)-ATP → H+ + Diphosphate + 1-(5-Phosphoribosyl)-AMP  (cytosol)
   Genes: 1169317.3.2986_5_4.peg

3. phosphoribosyl-AMP cyclohydrolase (PRAMPC), EC 3.5.4.19
   H2O + 1-(5-Phosphoribosyl)-AMP → 1-(5-Phosphoribosyl)-5-[(5-phosphoribosylamino)methylideneamino]imidazole-4-carboxamide  (cytosol)
   Genes: 1169317.3.2986_5_4.peg

4. 1-(5-phosphoribosyl)-5-[(5-phosphoribosylamino)methylideneamino)imidazole-4-carboxamide isomerase (PRMICI), EC 5.3.1.16
   1-(5-Phosphoribosyl)-5-[(5-phosphoribosylamino)methylideneamino]imidazole-4-carboxamide ⇌ 5-[(5-phospho-1-deoxyribulos-1-ylamino)methylideneamino]-1-(5-phosphoribosyl)imidazole-4-carboxamide  (cytosol)
   Genes: 1169317.3.2984_6.peg

5. Imidazole-glycerol-3-phosphate synthase (IG3PS), EC 2.4.2.-
   L-glutamine + 5-[(5-phospho-1-deoxyribulos-1-ylamino)methylideneamino]-1-(5-phosphoribosyl)imidazole-4-carboxamide → 5-Amino-1-(5-Phospho-D-ribosyl)imidazole-4-carboxamide + D-erythro-1-(Imidazol-4-yl)glycerol 3-phosphate + L-glutamate + H+  (cytosol)
   Genes: 1169317.3.2983_7.peg

6. imidazoleglycerol-phosphate dehydratase (IGPDH), EC 4.2.1.19
   D-erythro-1-(Imidazol-4-yl)glycerol 3-phosphate → H2O + 3-(Imidazol-4-yl)-2-oxopropyl phosphate  (cytosol)
   Genes: 1169317.3.2982_11_8.peg

7. Histidinol-phosphate aminotransferase (EC 2.6.1.9) (HSTPTr)
   2-Oxoglutarate + L-Histidinol phosphate ⇌ L-glutamate + 3-(Imidazol-4-yl)-2-oxopropyl phosphate  (cytosol)
   Genes: 1169317.3.2981_9.peg

8. formimidoylglutamase (FGLU), EC 3.5.3.8
   N-Formimidoyl-L-glutamate + H2O + H+ → Formamide + L-glutamate  (cytosol)
   Genes: WAW_RS00090

9. histidinol-phosphatase (HISTP), EC 3.1.3.15
   H2O + L-Histidinol phosphate → L-Histidinol + phosphate  (cytosol)
   Genes: 1169317.3.2982_11_8.peg

10. histidinol dehydrogenase (HISTD), EC 1.1.1.23
   H2O + L-Histidinol + 2 NAD+ → 3 H+ + L-histidine + 2 NADH  (cytosol)
   Genes: 1169317.3.2980_15.peg

11. Histidine Decarboxylase (HISDC), EC 4.1.1.22, 4.1.1.28
   H+ + L-histidine → CO2 + Histamine  (cytosol)
   Genes: WP_001005584.1 or WAW_RS00350

12. L-histidinol:NAD+ oxidoreductase (HISTDOX)
   L-Histidinol + NAD+ ⇌ H+ + L-Histidinal + NADH  (cytosol)
   Genes: (WAW_RS11025 or WP_001514311.1) or (WP_001514311.1 or WAW_RS11025)

13. L-histidinal:NAD+ oxidoreductase (HISTLOX)
   H2O + L-Histidinal + NAD+ → 2 H+ + L-histidine + NADH  (cytosol)
   Genes: (WP_001514311.1 or WAW_RS11025) or (WAW_RS11025 or WP_001514311.1)

14. Imidazole Acetaldeyde Dehydrogenase (IMACTD), EC 1.2.1.3
   H2O + imidazole-4-acetaldehyde + NAD+ → 2 H+ + imidazol-4-ylacetate + NADH  (cytosol)
   Genes: WP_000997839.1 or WP_000183978.1 or WP_001075686.1 or WP_000153502.1 or WP_000115979.1

15. iad[c] amidohydrolase (INHINDH), EC 3.5.1.4
   H2O + Indole-3-acetamide → indole-3-acetate + Ammonium  (cytosol)
   Genes: WAW_RS20895

16. N-Formyl-L-aspartate amidohydrolase (NFASPAH)
   H2O + N-Formyl-L-aspartate ⇌ L-aspartate + Formate  (cytosol)
   Genes: WAW_RS12650